Ruminococcus torques ATCC 27756 (cgj-tang/MAMBO_MCMC_run): Peptidoglycan Metabolism
Organism: [Ruminococcus] torques ATCC 27756
4 reactions and 3 genes.
The model file names no subsystems; reactions are grouped by the subsystem or pathway that their identifiers have in BiGG, VMH, KEGG or MetaCyc, so a group may be only a fragment of its pathway.

1. glutamine synthetase (uaaAgld), EC 6.3.1.2
   ATP + Ammonium + Undecaprenyl-diphospho-N-acetylmuramoyl-(N-acetylglucosamine)-L-alanyl-D-glutamyl-L-lysyl-D-alanyl-D-alanine → ADP + H+ + phosphate + Undecaprenyl-diphospho-N-acetylmuramoyl-(N-acetylglucosamine)-L-alanyl-D-glutaminyl-L-lysyl-D-alanyl-D-alanine  (cytosol)
   Genes: 0000000.0.peg.397

2. phospho-N-acetylmuramoyl-pentapeptide-transferase (gamma-glutamate), EC 2.7.8.13
   UDP-N-acetylmuramoyl-L-alanyl-gamma-D-glutamyl-L-lysyl-D-alanyl-D-alanine + Undecaprenyl phosphate → Undecaprenyl-diphospho-N-acetylmuramoyl-L-alanyl-gamma-D-glutamyl-L-lysyl-D-alanyl-D-alanine + UMP  (cytosol)
   Genes: 0000000.0.peg.1443

3. UDP-N-acetylglucosamine-N-acetylmuramyl-(pentapeptide)pyrophosphoryl-undecaprenol N-acetylglucosamine transferase, EC 2.4.1.227
   Undecaprenyl-diphospho-N-acetylmuramoyl-L-alanyl-gamma-D-glutamyl-L-lysyl-D-alanyl-D-alanine + UDP-N-acetyl-alpha-D-glucosamine(2-) → H+ + Undecaprenyl-diphospho-N-acetylmuramoyl-(N-acetylglucosamine)-L-alanyl-gamma-D-glutamyl-L-lysyl-D-alanyl-D-alanine + UDP  (cytosol)
   Genes: 0000000.0.peg.2120

4. glutamine synthetase (uaaGgla), EC 6.3.1.2
   ATP + Ammonium + Undecaprenyl-diphospho-N-acetylmuramoyl-(N-acetylglucosamine)-L-alanyl-gamma-D-glutamyl-L-lysyl-D-alanyl-D-alanine → ADP + H+ + phosphate + Undecaprenyl-diphospho-N-acetylmuramoyl-(N-acetylglucosamine)-L-alanyl-D-isoglutaminyl-L-lysyl-D-alanyl-D-alanine  (cytosol)
   Genes: 0000000.0.peg.397